AGORA2 Bacillus cereus K 5975c: Sphingolipid metabolism
Organism: Bacillus cereus K 5975c
3 reactions and 7 genes.

1. beta-D-Galactosyl-1,4-beta-D-glucosylceramide galactohydrolase (BGBGCGH)
   beta-D-Galactosyl-1,4-beta-D-glucosylceramide + H2O <=> D-Galactose + D-glucosyl-N-acylsphingosine  (cytosol)
   Genes: IGY_RS25950

2. beta-D-Galactosyl-1,4-beta-D-glucosylceramide galactohydrolase (BGSLGCGH)
   beta-D-Galactosyl-1,4-beta-D-glucosylceramide + H2O <=> beta D-Galactose + D-glucosyl-N-acylsphingosine  (cytosol)
   Genes: IGY_RS25950

3. Sphingomyelin Phosphodiesterase (HMR_0795), EC 3.1.4.12
   H2O + sphingomyelin betaine => choline phosphate(1-) + N-acylsphingosine + H+  (cytosol)
   Genes: IGY_RS07060 or WP_000437465.1 or IGY_RS09645 or WP_033668955.1 or IGY_RS14270 or WP_016077266.1

Genes: IGY_RS25950, IGY_RS07060, WP_000437465.1, IGY_RS09645, WP_033668955.1, IGY_RS14270, WP_016077266.1